Pathway: Ascorbate and aldarate metabolism - Aeromonas salmonicida O23A
KEGG pathway aeo00053
Organism: Aeromonas salmonicida O23A (Prokaryotes > Bacteria > other Gammaproteobacteria > Aeromonas)
Genes are placed on KEGG's reference pathway by orthology. The organism may not use every step.
Class: Metabolism > Carbohydrate metabolism

UDP-GlcA/GalA biosynthesis, UDP-Glc => UDP-GlcA => UDP-GalA (module M00999, complete in this genome)
Step 1: UDP-glucose => UDP-glucuronate. UDP-glucose + H2O + 2 NAD+ <=> UDP-glucuronate + 2 NADH + 2 H+ (R00286, EC 1.1.1.22). Catalysed by UDPglucose 6-dehydrogenase: O23A_p0665, O23A_p2672.
Step 2: UDP-glucuronate <=> UDP-D-galacturonate (R01385, EC 5.1.3.6). Catalysed by UDP-glucuronate 4-epimerase: O23A_p2706.

Further reactions
  Ascorbate => L-Ascorbate 6-phosphate. Protein N(pi)-phospho-L-histidine + Ascorbate <=> Protein histidine + L-Ascorbate 6-phosphate (R07671, EC 2.7.1.194). Catalysed by ascorbate PTS system EIIA or EIIAB component: O23A_p3527; ascorbate PTS system EIIB component: O23A_p3528; ascorbate PTS system EIIC component: O23A_p3529.
  L-Ribulose 5-phosphate <=> D-Xylulose 5-phosphate (R05850, EC 5.1.3.4). Catalysed by L-ribulose-5-phosphate 4-epimerase: O23A_p1667.

Modules complete in this genome
  UDP-GlcA/GalA biosynthesis, UDP-Glc => UDP-GlcA => UDP-GalA (M00999)
